Phenylobacterium-zucineum (paromita98/RECONSTRUCTION-OF-GENOME-SCALE-METABOLIC-MODEL): L-leucine degradation V (oxidative Stickland reaction)
Organism: Phenylobacterium zucineum
4 reactions and 3 genes.

reaction | equation | compartment | EC | gene rule | PMID
L-Leucine:2-oxoglutarate aminotransferase | 2-Oxoglutarate + L-Leucine <-> L-Glutamate + 4MOP | cytosol | 2.6.1.42 | NC_011144_1_2259604_2258531 or NC_011144_1_2675833_2674814 | -
L-Valine:2-oxoglutarate aminotransferase | 2-Oxoglutarate + L-Valine <-> L-Glutamate + 3-Methyl-2-oxobutanoate | cytosol | 2.6.1.42 | NC_011144_1_2259604_2258531 or NC_011144_1_2675833_2674814 | -
L-Isoleucine:2-oxoglutarate aminotransferase | 2-Oxoglutarate + L-Isoleucine <-> L-Glutamate + 3MOP | cytosol | 2.6.1.42 | NC_011144_1_2259604_2258531 or NC_011144_1_2675833_2674814 | -
2-oxobutanoate:ferredoxin 2-oxidoreductase (CoA-propionylating) | CoA + 2-Oxobutyrate + 2 Oxidizedferredoxin -> CO2 + H+ + Propionyl-CoA + 2 Reducedferredoxin | cytosol | 1.2.7.1, 1.2.7.2 | NC_011143_1_152182_150575 | -